Phosphotransferase system (PTS) - Streptomyces sp. SAT1
KEGG pathway strt02060
Organism: Streptomyces sp. SAT1 (Prokaryotes > Bacteria > Actinomycetota > Streptomyces)
Projected from a reference pathway through KEGG orthologs, so not all of it need apply to this organism.
Class: Environmental Information Processing > Membrane transport

Interactions and regulation (reference wiring, genes placed by orthology)
A8713_04650 [ptsI] activates A8713_24210 [ptsH] by phosphorylation.
A8713_24210 [ptsH] activates A8713_04645 [crr] and A8713_11670 [nagE]/A8713_11675 [nagE] by phosphorylation.
A8713_04645 [crr] is linked to D-Glucose 6-phosphate (relation type not given).
A8713_11670 [nagE]/A8713_11675 [nagE] is linked to N-Acetyl-D-glucosamine 6-phosphate (relation type not given).
A8713_04645 [crr] is linked to Maltose 6'-phosphate/D-Glucose 6-phosphate (relation type not given).
A8713_04645 [crr] is linked to Arbutin 6-phosphate/Salicin 6-phosphate/6-Phospho-beta-D-glucosyl-(1,4)-D-glucose (relation type not given).
A8713_04645 [crr] is linked to N-Acetylmuramic acid 6-phosphate (relation type not given).
A8713_04645 [crr] is linked to alpha,alpha'-Trehalose 6-phosphate (relation type not given).
A8713_24210 [ptsH] activates A8713_13110 [fruA] by phosphorylation.
D-Glucose is linked to A8713_04645 [crr] (relation type not given).
A8713_13115 [fruK] is linked to beta-D-Fructose 1,6-bisphosphate (relation type not given).
N-Acetyl-D-glucosamine is linked to A8713_11670 [nagE]/A8713_11675 [nagE] (relation type not given).
Maltose/D-Glucose is linked to A8713_04645 [crr] (relation type not given).
Arbutin/Salicin/Cellobiose is linked to A8713_04645 [crr] (relation type not given).
alpha,alpha-Trehalose is linked to A8713_04645 [crr] (relation type not given).
N-Acetylmuramate is linked to A8713_04645 [crr] (relation type not given).

Genes
A8713_04650: phosphoenolpyruvate--protein phosphotransferase [K08483; EC 2.7.3.9]
A8713_24210: phosphocarrier protein HPr [K02784]
A8713_04645: PTS glucose transporter subunit IIA [K02777; EC 2.7.1.-]
A8713_11670: PTS lactose transporter subunit IIC [K02804; EC 2.7.1.193]
A8713_11675: PTS lactose transporter subunit IIC [K02804; EC 2.7.1.193]
A8713_13110: PTS lactose transporter subunit IIC [K02770; EC 2.7.1.202]
A8713_13115: 1-phosphofructokinase [K00882; EC 2.7.1.56]
